One subsystem of Chlamydophila_pneumoniae_AR39_SEED_model (yw595/SEED), a genome-scale metabolic model of Chlamydia pneumoniae AR39: 3 reactions and 1 gene.
The model file names no subsystems; reactions are grouped by the subsystem or pathway that their identifiers have in BiGG, VMH, KEGG or MetaCyc, so a group may be only a fragment of its pathway.

1. Amylomaltase (maltotriose), EC 2.4.1.25, 2.4.1.8, 3.2.1.20
   Maltose + Amylotriose ⇌ D-Glucose + Maltotetraose  (cytosol)
   Genes: peg.420

2. Amylomaltase (maltotetraose), EC 2.4.1.25, 2.4.1.8, 3.2.1.20
   Maltose + Maltotetraose ⇌ D-Glucose + Maltopentaose  (cytosol)
   Genes: peg.420

3. Amylomaltase (maltopentaose), EC 2.4.1.25, 2.4.1.8, 3.2.1.20
   Maltose + Maltopentaose ⇌ D-Glucose + Maltohexaose  (cytosol)
   Genes: peg.420

Subsystem: Starch and sucrose metabolism